Peptidoglycan biosynthesis in Starkeya novella (strain ATCC 8093 / DSM 506 / CCM 1077 / IAM 12100 / NBRC 12443 / NCIB 9113)
Subsystem of Path2Models BMID000000140370, a genome-scale metabolic model of Starkeya novella (strain ATCC 8093 / DSM 506 / CCM 1077 / IAM 12100 / NBRC 12443 / NCIB 9113). It holds 14 reactions and 20 genes.
The model assigns no subsystems; reactions are grouped by the KEGG pathway of their KEGG reaction, so a group may be only a fragment of its pathway. Arrows are two-way because the pipeline did not curate directions.

1. UDP-N-acetylmuramoyl-L-alanyl-D-glutamyl-meso-2,6-diaminoheptanedioate:D-alanyl-D-alanine ligase(ADP-forming) (MNXR5251_i), EC 6.3.2.10, 6.3.2.15
   H(+) + UDP-N-acetylmuramoyl-L-alanyl-D-glutamyl-6-carboxy-L-lysyl-D-alanyl-D-alanine + ADP + phosphate <=> UDP-N-acetylmuramoyl-L-alanyl-D-gamma-glutamyl-meso-2,6-diaminoheptanedioate(4-) + ATP + D-alanyl-D-alanine  (intracellular)
   Genes: Snov_3149 or MetaCyc_GCS4_3183_MONOMER

2. D-alanine:D-alanine ligase (ADP-forming) (MNXR614_i), EC 6.3.2.4
   H(+) + D-alanyl-D-alanine + ADP + phosphate <=> 2 D-alanine zwitterion + ATP  (intracellular)
   Genes: Snov_3140 or MetaCyc_GCS4_3174_MONOMER

3. UDP-N-acetylmuramoyl-L-alanyl-D-glutamyl-L-lysine:alanyl-D-alanine ligase (ADP-forming) (MNXR56012_i), EC 6.3.2.10
   H(+) + ADP + UDP-N-acetyl-alpha-D-muramoyl-L-alanyl-gamma-D-glutamyl-L-lysyl-D-alanyl-D-alanine + phosphate <=> ATP + D-alanyl-D-alanine + UDP-N-acetylmuramoyl-L-alanyl-D-gamma-glutamyl-L-lysine(3-)  (intracellular)
   Genes: Snov_3149

4. UDP-N-acetylmuramoyl-L-alanyl-D-glutamate:(L)-meso-2,6-diaminoheptanedioate gamma-ligase (ADP-forming) (MNXR5186_i), EC 6.3.2.13
   H(+) + UDP-N-acetylmuramoyl-L-alanyl-D-gamma-glutamyl-meso-2,6-diaminoheptanedioate(4-) + ADP + phosphate <=> ATP + meso-2,6-diaminopimelic acid dizwitterion + UDP-N-acetylmuramoyl-L-alanyl-D-glutamate(4-)  (intracellular)
   Genes: Snov_3150 or MetaCyc_GCS4_3184_MONOMER

5. UDP-N-acetylmuramoyl-L-alanine:D-glutamate ligase(ADP-forming) (MNXR5205_i), EC 6.3.2.9
   H(+) + ADP + phosphate + UDP-N-acetylmuramoyl-L-alanyl-D-glutamate(4-) <=> UDP-N-acetylmuramoyl-L-alaninate(3-) + ATP + D-glutamate  (intracellular)
   Genes: Snov_3146 or MetaCyc_GCS4_3180_MONOMER

6. UDP-N-acetylmuramate:L-alanine ligase (ADP-forming) (MNXR55986_i), EC 6.3.2.8
   H(+) + UDP-N-acetylmuramoyl-L-alaninate(3-) + ADP + phosphate <=> ATP + L-alanine zwitterion + UDP-N-acetyl-alpha-D-muramate  (intracellular)
   Genes: Snov_3142 or MetaCyc_GCS4_3176_MONOMER

7. UDP-N-acetylmuramate:NADP+ oxidoreductase (MNXR56251_i), EC 1.1.1.158
   H(+) + NADH(2-) + UDP-N-acetyl-3-O-(1-carboxylatovinyl)-alpha-D-glucosamine <=> UDP-N-acetyl-alpha-D-muramate + NAD(+)  (intracellular)
   Genes: Snov_3141

8. UDP-N-acetylmuramate:NADP+ oxidoreductase (MNXR55988_i), EC 1.1.1.158
   H(+) + UDP-N-acetyl-3-O-(1-carboxylatovinyl)-alpha-D-glucosamine + NADPH <=> NADP(+) + UDP-N-acetyl-alpha-D-muramate  (intracellular)
   Genes: Snov_3141 or MetaCyc_GCS4_3175_MONOMER

9. undecaprenyl-diphosphate phosphohydrolase (MNXR56541_i), EC 3.6.1.27
   H2O + Undecaprenyl diphosphate <=> H(+) + ditrans,octacis-undecaprenyl phosphate + phosphate  (intracellular)
   Genes: Snov_0310 or MetaCyc_GCS4_316_MONOMER

10. UDPMurAc(oyl-L-Ala-D-gamma-Glu-L-Lys-D-Ala-D-Ala):undecaprenyl-phosphate phospho-N-acetylmuramoyl-pentapeptide-transferase (MNXR59903_i), EC 2.7.8.13
   undecaprenyldiphosphonato-N-acetylmuramoyl-L-alanyl-D-gamma-glutamyl-L-lysyl-D-alanyl-D-alanine + UMP(2-) <=> UDP-N-acetyl-alpha-D-muramoyl-L-alanyl-gamma-D-glutamyl-L-lysyl-D-alanyl-D-alanine + ditrans,octacis-undecaprenyl phosphate  (intracellular)
   Genes: Snov_3148

11. UDP-N-acetylmuramoyl-L-alanyl-gamma-D-glutamyl-meso-2,6-diaminopimeloyl-D-alanyl-D-alanine:undecaprenyl-phosphate phospho-N-acetylmuramoyl-pentapeptide-transferase (MNXR36199_i), EC 2.7.8.13
   UDP-N-acetylmuramoyl-L-alanyl-D-glutamyl-6-carboxy-L-lysyl-D-alanyl-D-alanine + ditrans,octacis-undecaprenyl phosphate <=> N-acetylmuramoyl-L-alanyl-D-glutamyl-meso-2,6-diaminopimelyl-D-alanyl-D-alanine-diphosphoundecaprenol + UMP(2-)  (intracellular)
   Genes: Snov_3148 or MetaCyc_GCS4_3182_MONOMER

12. UDP-N-acetyl-D-glucosamine:undecaprenyl-diphospho-N-acetylmuramoyl-L-alanyl-gamma-D-glutamyl-meso-2,6-diaminopimeloyl-D-alanyl-D-alanine 4-beta-N-acetylglucosaminlytransferase (MNXR55985_i), EC 2.4.1.227
   H(+) + N-acetylmuramoyl-L-alanyl-D-glutamyl-meso-2,6-diaminopimelyl-D-alanyl-D-alanine-diphosphoundecaprenyl-N-acetylglucosamine + UDP <=> N-acetylmuramoyl-L-alanyl-D-glutamyl-meso-2,6-diaminopimelyl-D-alanyl-D-alanine-diphosphoundecaprenol + UDP-N-acetyl-alpha-D-glucosamine(2-)  (intracellular)
   Genes: Snov_3143 or MetaCyc_GCS4_3177_MONOMER

13. Phosphoenolpyruvate:UDP-N-acetyl-D-glucosamine 1-carboxyvinyl-transferase (MNXR55980_i), EC 2.5.1.7
   UDP-N-acetyl-alpha-D-glucosamine(2-) + phosphoenolpyruvate <=> UDP-N-acetyl-3-O-(1-carboxylatovinyl)-alpha-D-glucosamine + phosphate  (intracellular)
   Genes: Snov_0131 or MetaCyc_GCS4_132_MONOMER

14. UDP-N-acetyl-D-glucosamine:N-acetyl-alpha-D-muramyl(oyl-L-Ala-gamma-D-Glu-L-Lys-D-Ala-D-Ala)-diphosphoundecaprenol 4-beta-N-acetylglucosaminlytransferase (MNXR55984_i), EC 2.4.1.227
   H(+) + undecaprenyldiphosphonato-N-acetyl-(N-acetylglucosaminyl)muramoyl-L-alanyl-gamma-D-glutamyl-L-lysyl-D-alanyl-D-alanine + UDP <=> undecaprenyldiphosphonato-N-acetylmuramoyl-L-alanyl-D-gamma-glutamyl-L-lysyl-D-alanyl-D-alanine + UDP-N-acetyl-alpha-D-glucosamine(2-)  (intracellular)
   Genes: Snov_3143 or MetaCyc_GCS4_3177_MONOMER